Folate biosynthesis - Listeria monocytogenes R479a (serotype 1/2a)
KEGG pathway lmr00790
Organism: Listeria monocytogenes R479a (serotype 1/2a) (Prokaryotes > Bacteria > Bacilli > Listeria)
Genes are placed on KEGG's reference pathway by orthology. The organism may not use every step.
Class: Metabolism > Metabolism of cofactors and vitamins

Molybdenum cofactor biosynthesis, GTP => molybdenum cofactor (module M00880, complete in this genome)
1. GTP => (8S)-3',8-Cyclo-7,8-dihydroguanosine 5'-triphosphate. GTP + S-Adenosyl-L-methionine + Reduced acceptor <=> (8S)-3',8-Cyclo-7,8-dihydroguanosine 5'-triphosphate + 5'-Deoxyadenosine + L-Methionine + Acceptor (R09394, EC 4.1.99.22). Catalysed by GTP 3',8-cyclase: moaA (LMR479A_1074).
2. (8S)-3',8-Cyclo-7,8-dihydroguanosine 5'-triphosphate => Precursor Z. (8S)-3',8-Cyclo-7,8-dihydroguanosine 5'-triphosphate + H2O <=> Precursor Z + Diphosphate (R11372, EC 4.6.1.17). Catalysed by cyclic pyranopterin monophosphate synthase: moaC (LMR479A_1073).
3. Precursor Z => Molybdopterin. Precursor Z + 2 Thiocarboxy-[sulfur-carrier protein] <=> Molybdopterin + 2 Sulfur-carrier protein (R09395, EC 2.8.1.12). Catalysed by molybdopterin synthase catalytic subunit: moaE (LMR479A_1071).
4. Molybdopterin => Adenylated molybdopterin. ATP + Molybdopterin <=> Diphosphate + Adenylated molybdopterin (R09726, EC 2.7.7.75). Catalysed by molybdopterin adenylyltransferase: moaB (LMR479A_1075).
5. Adenylated molybdopterin => Molybdoenzyme molybdenum cofactor. Adenylated molybdopterin + Molybdate <=> Molybdoenzyme molybdenum cofactor + AMP + H2O (R09735, EC 2.10.1.1). Catalysed by molybdopterin molybdotransferase: LMR479A_1069.

Tetrahydrofolate biosynthesis, GTP => THF (module M00126, partly present)
1. GTP => Formamidopyrimidine nucleoside triphosphate. GTP + H2O <=> Formamidopyrimidine nucleoside triphosphate (R00428, EC 3.5.4.16). Catalysed by GTP cyclohydrolase IA: folEA (LMR479A_2042).
2. Formamidopyrimidine nucleoside triphosphate => 2,5-Diaminopyrimidine nucleoside triphosphate. Formamidopyrimidine nucleoside triphosphate + H2O <=> 2,5-Diaminopyrimidine nucleoside triphosphate + Formate (R05046, EC 3.5.4.16). Catalysed by GTP cyclohydrolase IA: folEA.
3. 2,5-Diaminopyrimidine nucleoside triphosphate <=> 2,5-Diamino-6-(5'-triphosphoryl-3',4'-trihydroxy-2'-oxopentyl)-amino-4-oxopyrimidine (R05048, EC 3.5.4.16). Catalysed by GTP cyclohydrolase IA: folEA.
4. 2,5-Diamino-6-(5'-triphosphoryl-3',4'-trihydroxy-2'-oxopentyl)-amino-4-oxopyrimidine => 7,8-Dihydroneopterin 3'-triphosphate. 7,8-Dihydroneopterin 3'-triphosphate + H2O <=> 2,5-Diamino-6-(5'-triphosphoryl-3',4'-trihydroxy-2'-oxopentyl)-amino-4-oxopyrimidine (R04639, EC 3.5.4.16). Catalysed by GTP cyclohydrolase IA: folEA.
5. 7,8-Dihydroneopterin 3'-triphosphate => Dihydroneopterin phosphate. Reaction R04638. No gene is listed for this step.
6. Dihydroneopterin phosphate => 7,8-Dihydroneopterin. Reaction R04621. No gene is listed for this step.
7. 7,8-Dihydroneopterin => 6-(Hydroxymethyl)-7,8-dihydropterin. 7,8-Dihydroneopterin <=> Glycolaldehyde + 6-(Hydroxymethyl)-7,8-dihydropterin (R03504, EC 4.1.2.25). Catalysed by 7,8-dihydroneopterin aldolase/epimerase/oxygenase: folB (LMR479A_0235).
8. 6-(Hydroxymethyl)-7,8-dihydropterin => 6-Hydroxymethyl-7,8-dihydropterin diphosphate. ATP + 6-(Hydroxymethyl)-7,8-dihydropterin <=> AMP + 6-Hydroxymethyl-7,8-dihydropterin diphosphate (R03503, EC 2.7.6.3). Catalysed by 2-amino-4-hydroxy-6-hydroxymethyldihydropteridine diphosphokinase: folK (LMR479A_0236).
9. From the product of step 7: 6-(Hydroxymethyl)-7,8-dihydropterin => Dihydropteroate. 6-(Hydroxymethyl)-7,8-dihydropterin + 4-Aminobenzoate <=> Dihydropteroate + H2O (R03066, EC 2.5.1.15). Catalysed by dihydropteroate synthase: folP (LMR479A_0234).
10. From the product of step 8: 6-Hydroxymethyl-7,8-dihydropterin diphosphate => Dihydropteroate. 6-Hydroxymethyl-7,8-dihydropterin diphosphate + 4-Aminobenzoate <=> Diphosphate + Dihydropteroate (R03067, EC 2.5.1.15). Catalysed by dihydropteroate synthase: folP.
11. Dihydropteroate => Dihydrofolate. ATP + Dihydropteroate + L-Glutamate <=> ADP + Orthophosphate + Dihydrofolate (R02237, EC 6.3.2.12, 6.3.2.17). Catalysed by dihydrofolate synthase / folylpolyglutamate synthase: folC (LMR479A_1644).
12. Dihydrofolate <=> Tetrahydrofolate. Tetrahydrofolate + NAD+ <=> Dihydrofolate + NADH + H+ (R00936, EC 1.5.1.3). Catalysed by dihydrofolate reductase: dfrA (LMR479A_1983). Alternatively: Tetrahydrofolate + NADP+ <=> Dihydrofolate + NADPH + H+ (R00939, EC 1.5.1.3). Catalysed by dihydrofolate reductase: dfrA.

Further reactions
  7,8-Dihydroneopterin => 7,8-Dihydroxanthopterin. 7,8-Dihydroneopterin + Oxygen <=> 7,8-Dihydroxanthopterin + Formate + Glycolaldehyde (R11037, EC 1.13.11.81). Catalysed by 7,8-dihydroneopterin aldolase/epimerase/oxygenase: folB.
  7,8-Dihydroneopterin <=> 7,8-Dihydromonapterin (R11073, EC 5.1.99.8). Catalysed by 7,8-dihydroneopterin aldolase/epimerase/oxygenase: folB.
  Dihydrofolate <=> Folate. Dihydrofolate + NAD+ <=> Folate + NADH + H+ (R02235, EC 1.5.1.3). Catalysed by dihydrofolate reductase: dfrA.
  Folate => Tetrahydrofolate. Tetrahydrofolate + 2 NAD+ <=> Folate + 2 NADH + 2 H+ (R00937, EC 1.5.1.3). Catalysed by dihydrofolate reductase: dfrA.
  Tetrahydrofolate <=> THF-L-glutamate. ATP + Tetrahydrofolate + L-Glutamate <=> ADP + Orthophosphate + THF-L-glutamate (R00942, EC 6.3.2.17). Catalysed by dihydrofolate synthase / folylpolyglutamate synthase: folC.
  Folate => Tetrahydrofolate. Tetrahydrofolate + 2 NADP+ <=> Folate + 2 NADPH + 2 H+ (R00940, EC 1.5.1.3). Catalysed by dihydrofolate reductase: dfrA.
  Dihydrofolate <=> Folate. Dihydrofolate + NADP+ <=> Folate + NADPH + H+ (R02236, EC 1.5.1.3). Catalysed by dihydrofolate reductase: dfrA.
  7,8-Dihydrobiopterin => Tetrahydrobiopterin. Tetrahydrobiopterin + NADP+ <=> 7,8-Dihydrobiopterin + NADPH + H+ (R11765, EC 1.5.1.3). Catalysed by dihydrofolate reductase: dfrA.
  Molybdoenzyme molybdenum cofactor => Guanylyl molybdenum cofactor. Molybdoenzyme molybdenum cofactor + GTP <=> Guanylyl molybdenum cofactor + Diphosphate (R11581, EC 2.7.7.77). Catalysed by molybdenum cofactor guanylyltransferase: LMR479A_1065.
  Chorismate => 4-Amino-4-deoxychorismate. Chorismate + L-Glutamine <=> 4-Amino-4-deoxychorismate + L-Glutamate (R01716, EC 2.6.1.85). Catalysed by para-aminobenzoate synthetase / 4-amino-4-deoxychorismate lyase: LMR479A_2887.
  4-Amino-4-deoxychorismate => 4-Aminobenzoate. 4-Amino-4-deoxychorismate <=> 4-Aminobenzoate + Pyruvate (R05553, EC 4.1.3.38). Catalysed by para-aminobenzoate synthetase / 4-amino-4-deoxychorismate lyase: LMR479A_2887.
  THF-polyglutamate <=> THF-polyglutamate. ATP + THF-polyglutamate(n) + L-Glutamate <=> ADP + Orthophosphate + THF-polyglutamate(n+1) (R04241, EC 6.3.2.17). Catalysed by dihydrofolate synthase / folylpolyglutamate synthase: folC.

Modules complete in this genome
  Molybdenum cofactor biosynthesis, GTP => molybdenum cofactor (M00880)
